Selenocompound metabolism - Planococcus sp. PAMC 21323
KEGG pathway pln00450
Organism: Planococcus sp. PAMC 21323 (Prokaryotes > Bacteria > Bacilli > Planococcus)
Projected from a reference pathway through KEGG orthologs, so not all of it need apply to this organism.
Class: Metabolism > Metabolism of other amino acids

Reactions
* L-Selenocysteine => L-Alanine + Hydrogen selenide. L-Selenocysteine + Reduced acceptor <=> Hydrogen selenide + L-Alanine + Acceptor (R03599, EC 4.4.1.16). Catalysed by cysteine desulfurase / selenocysteine lyase: Plano_0940.
* L-Selenocysteine => L-Selenocystathionine. O-Phosphorylhomoserine + L-Selenocysteine <=> L-Selenocystathionine + Orthophosphate (R04944, EC 2.5.1.48). Catalysed by cystathionine gamma-synthase: Plano_2133, Plano_2194.
* L-Selenocystathionine => Selenohomocysteine. L-Selenocystathionine + H2O <=> Selenohomocysteine + Ammonia + Pyruvate (R04941, EC 4.4.1.13). Catalysed by cysteine-S-conjugate beta-lyase: Plano_2195; cysteine-S-conjugate beta-lyase: Plano_2615, Plano_2837.
* Selenohomocysteine => L-Selenomethionine. Selenohomocysteine + 5-Methyltetrahydropteroyltri-L-glutamate <=> L-Selenomethionine + Tetrahydropteroyltri-L-glutamate (R09365, EC 2.1.1.13). Catalysed by 5-methyltetrahydrofolate--homocysteine methyltransferase: Plano_0470; methionine synthase / methylenetetrahydrofolate reductase (NADH): Plano_0469.
* L-Selenomethionine => Methaneselenol. L-Selenomethionine + H2O <=> Methaneselenol + Ammonia + 2-Oxobutanoate (R04770, EC 4.4.1.11). Catalysed by methionine-gamma-lyase: Plano_1074.
* L-Selenomethionine => Selenomethionyl-tRNA(Met). ATP + L-Selenomethionine + tRNA(Met) <=> AMP + Diphosphate + Selenomethionyl-tRNA(Met) (R04773, EC 6.1.1.10). Catalysed by methionyl-tRNA synthetase: Plano_3053.
* L-Selenocysteine => L-Selenocystathionine. O-Succinyl-L-homoserine + L-Selenocysteine <=> L-Selenocystathionine + Succinate (R04946, EC 2.5.1.48). Catalysed by cystathionine gamma-synthase: Plano_2133, Plano_2194.
* Selenite => Hydrogen selenide. Hydrogen selenide + 3 NADP+ + 3 H2O <=> Selenite + 3 NADPH + 5 H+ (R03596, EC 1.8.1.9). Catalysed by thioredoxin reductase (NADPH): Plano_0900.
* Methylselenic acid => Methaneselenol. 2 NADPH + 2 H+ + Methylselenic acid <=> 2 NADP+ + 2 H2O + Methaneselenol (R09372, EC 1.8.1.9). Catalysed by thioredoxin reductase (NADPH): Plano_0900.
